AGORA2 Staphylococcus aureus subsp aureus 21305: Peptide metabolism
Organism: Staphylococcus aureus subsp aureus 21305
18 reactions and 3 genes.

1. Hydrolysis of L-alanyl-L-aspartate (ALAASP1c), EC 3.4.11.23
   L-alanyl-L-aspartate + Water <-> L-alanine + L-aspartate  (cytosol)
   Genes: SA21305_RS13165 or SA21305_RS04165 or SA21305_RS15800
   MetaNetX MNXR63966

2. Hydrolysis of L-alanyl-L-glutamine (ALAGLN1c), EC 3.4.11.23
   L-alanyl-L-glutamine + Water <-> L-alanine + L-glutamine  (cytosol)
   Genes: SA21305_RS13165 or SA21305_RS04165 or SA21305_RS15800
   MetaNetX MNXR63967

3. Hydrolysis of L-alanyl-L-glutamate (ALAGLU1c), EC 3.4.11.23
   L-alanyl-L-glutamate + Water <-> L-alanine + L-glutamate  (cytosol)
   Genes: SA21305_RS13165 or SA21305_RS04165 or SA21305_RS15800
   MetaNetX MNXR46338

4. Hydrolysis of L-alanylglycine (ALAGLY1c), EC 3.4.11.23
   L-alanylglycine + Water <-> L-alanine + Glycine  (cytosol)
   Genes: SA21305_RS13165 or SA21305_RS04165 or SA21305_RS15800
   MetaNetX MNXR63968

5. Hydrolysis of L-alanyl-L-histidine (ALAHIS1c), EC 3.4.11.23
   L-alanyl-L-histidine + Water <-> L-alanine + L-histidine  (cytosol)
   Genes: SA21305_RS13165 or SA21305_RS04165 or SA21305_RS15800
   MetaNetX MNXR63969

6. Hydrolysis of L-alanyl-L-leucine (ALALEU1c), EC 3.4.11.23
   L-alanyl-L-leucine + Water <-> L-alanine + L-leucine  (cytosol)
   Genes: SA21305_RS13165 or SA21305_RS04165 or SA21305_RS15800
   MetaNetX MNXR14387

7. Hydrolysis of L-alanyl-L-threonine (ALATHR1c), EC 3.4.11.23
   L-alanyl-L-threonine + Water <-> L-alanine + L-threonine  (cytosol)
   Genes: SA21305_RS13165 or SA21305_RS04165 or SA21305_RS15800
   MetaNetX MNXR80879

8. Hydrolysis of L-methionyl-L-alanine (METALA1c), EC 3.4.11.23
   Water + L-methionyl-L-alanine <-> L-alanine + L-methionine  (cytosol)
   Genes: SA21305_RS13165 or SA21305_RS04165 or SA21305_RS15800
   MetaNetX MNXR80876

9. Hydrolysis of Glycyl-L-methionine (GLYMET1c), EC 3.4.11.23
   Glycyl-L-methionine + Water <-> Glycine + L-methionine  (cytosol)
   Genes: SA21305_RS13165 or SA21305_RS04165 or SA21305_RS15800
   MetaNetX MNXR63965

10. Hydrolysis of Glycyl-L-asparagine (GLYASN1c), EC 3.4.11.23
   Glycyl-L-asparagine + Water <-> L-asparagine + Glycine  (cytosol)
   Genes: SA21305_RS13165 or SA21305_RS04165 or SA21305_RS15800
   MetaNetX MNXR63971

11. Hydrolysis of Glycyl-L-aspartate (GLYASP1c), EC 3.4.11.23
   Glycyl-L-aspartate + Water <-> L-aspartate + Glycine  (cytosol)
   Genes: SA21305_RS13165 or SA21305_RS04165 or SA21305_RS15800
   MetaNetX MNXR63975

12. Hydrolysis of Glycyl-L-glutamine (GLYGLN1c), EC 3.4.11.23
   Glycyl-L-glutamine + Water <-> L-glutamine + Glycine  (cytosol)
   Genes: SA21305_RS13165 or SA21305_RS04165 or SA21305_RS15800
   MetaNetX MNXR63972

13. Hydrolysis of Glycyl-L-glutamate (GLYGLU1c), EC 3.4.11.23
   Glycyl-L-glutamate + Water <-> L-glutamate + Glycine  (cytosol)
   Genes: SA21305_RS13165 or SA21305_RS04165 or SA21305_RS15800
   MetaNetX MNXR63973

14. Hydrolysis of Glycylleucine (GLYLEUHYDROc), EC 3.4.11.2
   Glycylleucine + Water <-> Glycine + L-leucine  (cytosol)
   Genes: SA21305_RS13165 or SA21305_RS04165 or SA21305_RS15800
   MetaNetX MNXR100349

15. Hydrolysis of Glycylphenylalanine (GLYPHEHYc), EC 3.4.11.2
   Glycylphenylalanine + Water <-> Glycine + L-phenylalanine  (cytosol)
   Genes: SA21305_RS13165 or SA21305_RS04165 or SA21305_RS15800
   MetaNetX MNXR100357

16. Hydrolysis of Prolylglycine (GLYPROPRO1c), EC 3.4.13.18
   Glycylproline + Water <-> Glycine + L-proline  (cytosol)
   Genes: SA21305_RS13165 or SA21305_RS04165 or SA21305_RS15800
   MetaNetX MNXR100360

17. Hydrolysis of Glycyl-L-tyrosine (GLYTYR1c), EC 3.4.11.23
   Glycyl-L-tyrosine + Water <-> Glycine + L-tyrosine  (cytosol)
   Genes: SA21305_RS13165 or SA21305_RS04165 or SA21305_RS15800
   MetaNetX MNXR29607

18. Gly-Cys aminopeptidase (AMPTASEGC)
   Gly-Cys + Water -> L-cysteine + Glycine  (cytosol)
   Genes: SA21305_RS13165 or SA21305_RS04165 or SA21305_RS15800
   MetaNetX MNXR29604

Genes: SA21305_RS13165, SA21305_RS04165, SA21305_RS15800